# De Novo Triacylglycerol Biosynthesis TG(18:1(9Z)/22:5(7Z,10Z,13Z,16Z,19Z)/18:4(6Z,9Z,12Z,15Z)) (SMP0022544, PW023419)

Organism: Homo sapiens
Category: Metabolic

## Summary
A triglyceride (TG, triacylglycerol, TAG, or triacylglyceride) is an ester derived from glycerol and three fatty acids. Triglycerides are the main constituents of body fat in humans and other animals, as well as vegetable fat. They are also present in the blood to enable the bidirectional transference of adipose fat and blood glucose from the liver, and are a major component of human skin oils. (Wikipedia) De novo biosynthesis of triglycerides is also known as the phosphatidic acid pathway, and it is mainly associated with the liver and adipose tissue. All membrane-localized enzymes are coloured dark green in the image. First, dihydroxyacetone phosphate (or glycerone phosphate) from glycolysis is used by the cytosolic enzyme glycerol-3-phosphate dehydrogenase [NAD(+)] to synthesize sn-glycerol 3-phosphate. Second, the mitochondrial outer membrane enzyme glycerol-3-phosphate acyltransferase esterifies an acyl-group to the sn-1 position of sn-glycerol 3-phosphate to form 1-acyl-sn-glycerol 3-phosphate (lysophosphatidic acid or LPA). The next three steps are localized to the endoplasmic reticulum membrane. The enzyme 1-acyl-sn-glycerol-3-phosphate acyltransferase converts LPA into phosphatidic acid (1,2-diacyl-sn-glycerol 3-phosphate) by esterifying an acyl-group to the sn-2 position of the glycerol backbone. Next, magnesium-dependent phosphatidate phosphatase catalyzes the conversion of phosphatidic acid into diacylglycerol. Last, the enzyme diacylglycerol O-acyltransferase synthesizes triacylglycerol from diacylglycerol and a fatty acyl-CoA.

## Proteins
Glycerol-3-phosphate acyltransferase 1, mitochondrial (GPAM, Q9HCL2); Glycerol-3-phosphate dehydrogenase [NAD(+)], cytoplasmic (GPD1, P21695); 1-acyl-sn-glycerol-3-phosphate acyltransferase alpha (AGPAT1, Q99943); Diacylglycerol O-acyltransferase 1 (DGAT1, O75907); Phosphatidate phosphatase LPIN1 (LPIN1, Q14693)

## Metabolites
Clupanodonoyl-CoA; Coenzyme A; DG(18:1(9Z)/22:5(7Z,10Z,13Z,16Z,19Z)/0:0); Dihydroxyacetone phosphate; Glycerol 3-phosphate; Hydrogen Ion; LPA(18:1(9Z)/0:0); NAD; NADH; Oleoyl-CoA; PA(18:1(9Z)/22:5(7Z,10Z,13Z,16Z,19Z)); Phosphate; Stearidonoyl-CoA; TG(18:1(9Z)/22:5(7Z,10Z,13Z,16Z,19Z)/18:4(6Z,9Z,12Z,15Z)); Water

## Steps
1. NADH + Dihydroxyacetone phosphate + Hydrogen Ion => NAD + Glycerol 3-phosphate; enzyme: Glycerol-3-phosphate dehydrogenase [NAD(+)], cytoplasmic (GPD1)
2. Oleoyl-CoA + Glycerol 3-phosphate => Coenzyme A + LPA(18:1(9Z)/0:0); enzyme: Glycerol-3-phosphate acyltransferase 1, mitochondrial (GPAM)
3. Clupanodonoyl-CoA + LPA(18:1(9Z)/0:0) => Coenzyme A + PA(18:1(9Z)/22:5(7Z,10Z,13Z,16Z,19Z)); enzyme: 1-acyl-sn-glycerol-3-phosphate acyltransferase alpha (AGPAT1)
4. Water + PA(18:1(9Z)/22:5(7Z,10Z,13Z,16Z,19Z)) => DG(18:1(9Z)/22:5(7Z,10Z,13Z,16Z,19Z)/0:0) + Phosphate; enzyme: Phosphatidate phosphatase LPIN1 (LPIN1)
5. DG(18:1(9Z)/22:5(7Z,10Z,13Z,16Z,19Z)/0:0) + Stearidonoyl-CoA => Coenzyme A + TG(18:1(9Z)/22:5(7Z,10Z,13Z,16Z,19Z)/18:4(6Z,9Z,12Z,15Z)); enzyme: Diacylglycerol O-acyltransferase 1 (DGAT1)

## Linked pathways
Glycolysis via Dihydroxyacetone phosphate

## References
PMID 18238778, PMID 21873652, PMID 16214399, PMID 8944226, PMID 24549054, PMID 7772607, PMID 14702039, PMID 17974005